L-aspartate degradation I in an organism or community that the file does not name
Subsystem of BV (cumbof/muODE), a genome-scale metabolic model of an organism or community that the file does not name. It holds 7 reactions and 2 genes.

reaction | equation | compartment | EC | gene rule | PMID
L-Aspartate:2-oxoglutarate aminotransferase | 2-Oxoglutarate + L-Aspartate ⇌ L-Glutamate + Oxaloacetate | cytosol | 2.6.1.1, 2.6.1.57, 2.6.1.27 | CP000139_1_149 or CP000139_1_2279 | -
L-Phenylalanine:2-oxoglutarate aminotransferase | 2-Oxoglutarate + L-Phenylalanine ⇌ L-Glutamate + Phenylpyruvate | cytosol | 2.6.1.1, 2.6.1.57, 2.6.1.27 | CP000139_1_149 or CP000139_1_2279 | -
L-Tyrosine:2-oxoglutarate aminotransferase | 2-Oxoglutarate + L-Tyrosine ⇌ L-Glutamate + p-hydroxyphenylpyruvate | cytosol | 2.6.1.1, 2.6.1.57, 2.6.1.27 | CP000139_1_149 or CP000139_1_2279 | -
L-Cysteine:2-oxoglutarate aminotransferase | 2-Oxoglutarate + L-Cysteine ⇌ L-Glutamate + Mercaptopyruvate | cytosol | 2.6.1.1, 2.6.1.57, 2.6.1.27 | CP000139_1_149 or CP000139_1_2279 | -
L-Cysteate:2-oxoglutarate aminotransferase | 2-Oxoglutarate + L-Cysteate ⇌ L-Glutamate + 3-Sulfopyruvate | cytosol | 2.6.1.1, 2.6.1.57, 2.6.1.27 | CP000139_1_149 or CP000139_1_2279 | -
3-Sulfino-L-alanine:2-oxoglutarate aminotransferase | 2-Oxoglutarate + 3-Sulfinoalanine ⇌ L-Glutamate + 3-Sulfinopyruvate | cytosol | 2.6.1.1, 2.6.1.57, 2.6.1.27 | CP000139_1_149 or CP000139_1_2279 | -
L-erythro-4-Hydroxyglutamate:2-oxoglutarate aminotransferase | 2-Oxoglutarate + (2S,4R)-2-amino-4-hydroxypentanedioate ⇌ L-Glutamate + (2R)-2-hydroxy-4-oxopentanedioate | cytosol | 2.6.1.1, 2.6.1.57, 2.6.1.27 | CP000139_1_149 or CP000139_1_2279 | -

Genes: CP000139_1_149, CP000139_1_2279